Murein Recycling in an organism or community that the file does not name
Subsystem of SRR9205621.asm1 (Gibbons-Lab/2021_microbiome_course_data), a genome-scale metabolic model of an organism or community that the file does not name. It holds 17 reactions and 9 genes.
The model file names no subsystems; reactions are grouped by the subsystem or pathway that their identifiers have in BiGG, VMH, KEGG or MetaCyc, so a group may be only a fragment of its pathway.

1. L-alanyl-gamma-L-glutamate peptidase (LALGP), EC 3.4.13.18
   L-alanine-L-glutamate + H2O => L-Alanine + L-Glutamate  (cytosol)
   Genes: k141_15_13

2. Murein D,D-endopeptidase (murein3px4p) (periplasm) (MDDEP2pp)
   H2O + Two disacharide linked murein units, tripeptide crosslinked tetrapeptide (A2pm->D-ala) (middle of chain) => Two linked disacharide tetrapeptide and tripeptide murein units (uncrosslinked, middle of chain)  (periplasm)
   Genes: k141_38_63

3. Murein lytic transglycosylase (murein4p3p) (periplasm) (MLTGY2pp)
   Two linked disacharide tetrapeptide and tripeptide murein units (uncrosslinked, middle of chain) => N-Acetyl-D-glucosamine(anhydrous)N-Acetylmuramyl-tripeptide + N-Acetyl-D-glucosamine(anhydrous)N-Acetylmuramyl-tetrapeptide  (periplasm)
   Genes: k141_66_9

4. N-Acetyl-D-glucosamine(anhydrous)N-Acetylmuramyl-tripeptide amidase (periplasm) (AGM3PApp)
   N-Acetyl-D-glucosamine(anhydrous)N-Acetylmuramyl-tripeptide + H2O => L-alanine-D-glutamate-meso-2,6-diaminoheptanedioate + N-Acetyl-D-glucosamine(anhydrous)N-Acetylmuramic acid  (periplasm)
   Genes: k141_74_38

5. N-Acetyl-D-glucosamine(anhydrous)N-Acetylmuramyl-tetrapeptide amidase (periplasm) (AGM4PApp)
   N-Acetyl-D-glucosamine(anhydrous)N-Acetylmuramyl-tetrapeptide + H2O => L-alanine-D-glutamate-meso-2,6-diaminoheptanedioate-D-alanine + N-Acetyl-D-glucosamine(anhydrous)N-Acetylmuramic acid  (periplasm)
   Genes: k141_74_38

6. Tetrapeptide (LalaDgluMdapDala) transport via ABC system (periplasm) (4PEPTabcpp)
   L-alanine-D-glutamate-meso-2,6-diaminoheptanedioate-D-alanine [periplasm] + ATP [cytosol] + H2O [cytosol] => L-alanine-D-glutamate-meso-2,6-diaminoheptanedioate-D-alanine [cytosol] + ADP [cytosol] + H+ [cytosol] + Phosphate [cytosol]

7. Tetrapeptide L,D-carboxypeptidase (4PCP)
   L-alanine-D-glutamate-meso-2,6-diaminoheptanedioate-D-alanine + H2O => L-alanine-D-glutamate-meso-2,6-diaminoheptanedioate + D-Alanine  (cytosol)
   Genes: k141_43_112

8. UDP-N-acetylmuramate:L-alanyl-gamma-D-glutamyl-meso-diaminopimelate ligase (UM3PL)
   L-alanine-D-glutamate-meso-2,6-diaminoheptanedioate + ATP + UDP-N-acetylmuramate => ADP + H+ + Phosphate + UDP-N-acetylmuramoyl-L-alanyl-D-gamma-glutamyl-meso-2,6-diaminopimelate  (cytosol)
   Genes: k141_26_42

9. UDP-N-acetylmuramate:L-alanyl-gamma-D-glutamyl-meso-diaminopimelate-D-alanine ligase (UM4PL)
   L-alanine-D-glutamate-meso-2,6-diaminoheptanedioate-D-alanine + ATP + UDP-N-acetylmuramate => ADP + H+ + Phosphate + UDP-N-acetylmuramoyl-L-alanyl-D-gamma-glutamyl-meso-2,6-diaminopimelate-D-alanine  (cytosol)
   Genes: k141_26_42

10. UDP-N-acetylmuramoyl-L-alanyl-D-gamma-glutamyl-meso-2,6-diaminopimelate-D-alanine L,D-carboxypeptidase (UM4PCP)
   H2O + UDP-N-acetylmuramoyl-L-alanyl-D-gamma-glutamyl-meso-2,6-diaminopimelate-D-alanine => D-Alanine + UDP-N-acetylmuramoyl-L-alanyl-D-gamma-glutamyl-meso-2,6-diaminopimelate  (cytosol)
   Genes: k141_43_112

11. Murein D,D-endopeptidase (murein5px4p) (periplasm) (MDDEP3pp)
   H2O + Two disacharide linked murein units, pentapeptide crosslinked tetrapeptide (A2pm->D-ala) (middle of chain) => Two linked disacharide pentapeptide and tetrapeptide murein units (uncrosslinked, middle of chain)  (periplasm)
   Genes: k141_38_63

12. Murein D,D-endopeptidase (murein4px4px4p) (periplasm) (MDDEP4pp)
   H2O + Three disacharide linked murein units (tetrapeptide crosslinked tetrapeptide (A2pm->D-ala) & tetrapeptide corsslinked tetrapeptide (A2pm->D-ala)) (middle of chain) => Three disacharide linked murein units (tetrapeptide crosslinked tetrapeptide (A2pm->D-ala), one uncrosslinked tetrapaptide) (middle of chain)  (periplasm)
   Genes: k141_38_63

13. Murein lytic transglycosylase (murein4px4p4p) (periplasm) (MLTGY4pp)
   Three disacharide linked murein units (tetrapeptide crosslinked tetrapeptide (A2pm->D-ala), one uncrosslinked tetrapaptide) (middle of chain) => N-Acetyl-D-glucosamine(anhydrous)N-Acetylmuramyl-tetrapeptide + Two disacharide linked murein units, tetrapeptide corsslinked tetrapeptide (A2pm->D-ala) (middle of chain)  (periplasm)
   Genes: k141_66_9

14. Murein D,D-endopeptidase (murein4px4p) (periplasm) (MDDEP1pp)
   H2O + Two disacharide linked murein units, tetrapeptide corsslinked tetrapeptide (A2pm->D-ala) (middle of chain) => Two linked disacharide tetrapeptide murein units (uncrosslinked, middle of chain)  (periplasm)
   Genes: k141_38_63

15. Murein lytic transglycosylase (murein4p4p) (periplasm) (MLTGY1pp)
   Two linked disacharide tetrapeptide murein units (uncrosslinked, middle of chain) => 2 N-Acetyl-D-glucosamine(anhydrous)N-Acetylmuramyl-tetrapeptide  (periplasm)
   Genes: k141_66_9

16. Murein L,D-endopeptidase (murein3px3p) (periplasm) (MLDEP1pp)
   H2O + Two disacharide linked murein units, tripeptide crosslinked tripeptide (A2pm->A2pm) (middle of chain) => Two linked disacharide tripeptide murein units (uncrosslinked, middle of chain)  (periplasm)
   Genes: k141_24_165 or k141_49_147 or k141_65_75

17. Murein lytic transglycosylase (murein3p3p) (periplasm) (MLTGY3pp)
   Two linked disacharide tripeptide murein units (uncrosslinked, middle of chain) => 2 N-Acetyl-D-glucosamine(anhydrous)N-Acetylmuramyl-tripeptide  (periplasm)
   Genes: k141_66_9

Genes: k141_43_112, k141_74_38, k141_15_13, k141_38_63, k141_24_165, k141_49_147, k141_65_75, k141_66_9, k141_26_42